One subsystem of Lactobacillus paracasei strain RI-210 (Tjmoutinho/Lactobacillus), a genome-scale metabolic model of Lacticaseibacillus paracasei: 15 reactions and 15 genes.
The model file names no subsystems; reactions are grouped by the subsystem or pathway that their identifiers have in BiGG, VMH, KEGG or MetaCyc, so a group may be only a fragment of its pathway.

1. 5-Amino-2-oxopentanoate:2-oxoglutarate aminotransferase, EC 2.6.1.9
   2-Oxoglutarate + L-histidinol-phosphate ⇌ L-Glutamate + imidazole acetol-phosphate  (cytosol)
   Genes: 1597__SBML_DOTjSBML_DOT__peg_._1511 or 1597__SBML_DOTjSBML_DOT__peg_._1521

2. N-Formyl-L-glutamate amidohydrolase, EC 3.5.1.68
   H2O + N-Formyl-L-glutamate ⇌ L-Glutamate + Formate  (cytosol)
   Genes: 1597__SBML_DOTjSBML_DOT__peg_._2693

3. N-Formimino-L-glutamate formiminohydrolase, EC 3.5.3.8
   L-Glutamate + Formamide → H2O + N-Formimino-L-glutamate  (cytosol)
   Genes: 1597__SBML_DOTjSBML_DOT__peg_._431

4. 5-Formiminotetrahydrofolate:L-glutamate N-formiminotransferase, EC 2.1.2.5
   L-Glutamate + 5-Formiminotetrahydrofolate ⇌ Tetrahydrofolate + N-Formimino-L-glutamate  (cytosol)
   Genes: 1597__SBML_DOTjSBML_DOT__peg_._257

5. N-Formyl-L-aspartate amidohydrolase, EC 3.5.1.15, 3.5.1.8
   H2O + N-Formyl-L-aspartate ⇌ L-Aspartate + Formate  (cytosol)
   Genes: 1597__SBML_DOTjSBML_DOT__peg_._1283

6. 1-(5-phospho-D-ribosyl)-ATP:diphosphate phospho-alpha-D-ribosyl-transferase, EC 2.4.2.17
   ATP + PRPP → PPi + H+ + Phosphoribosyl-ATP  (cytosol)
   Genes: 1597__SBML_DOTjSBML_DOT__peg_._1512

7. Phosphoribosyl-ATP pyrophosphohydrolase, EC 3.6.1.31
   H2O + Phosphoribosyl-ATP → PPi + 2 H+ + Phosphoribosyl-AMP  (cytosol)
   Genes: 1597__SBML_DOTjSBML_DOT__peg_._1519 and 1597__SBML_DOTjSBML_DOT__peg_._1520

8. 1-(5-phospho-D-ribosyl)-AMP 1,6-hydrolase, EC 3.5.4.19
   H2O + Phosphoribosyl-AMP ⇌ phosphoribosylformiminoaicar-phosphate  (cytosol)
   Genes: 1597__SBML_DOTjSBML_DOT__peg_._1519 and 1597__SBML_DOTjSBML_DOT__peg_._1520

9. N-(5'-Phospho-D-ribosylformimino)-5-amino-1- (5''-phospho-D-ribosyl)-4-imidazolecarboxamide ketol-isomerase, EC 5.3.1.16
   H+ + phosphoribosylformiminoaicar-phosphate ⇌ phosphoribulosylformimino-AICAR-phosphate  (cytosol)
   Genes: 1597__SBML_DOTjSBML_DOT__peg_._1517

10. Imidazole-glycerol-3-phosphate synthase, EC 2.4.2.-, 4.1.3.-, 4.3.2.10
   L-Glutamine + phosphoribulosylformimino-AICAR-phosphate → L-Glutamate + 2 H+ + D-erythro-imidazol-glycerol-phosphate + AICAR  (cytosol)
   Genes: 1597__SBML_DOTjSBML_DOT__peg_._1518

11. D-erythro-1-(Imidazol-4-yl)glycerol 3-phosphate hydro-lyase, EC 4.2.1.19
   D-erythro-imidazol-glycerol-phosphate → H2O + imidazole acetol-phosphate  (cytosol)
   Genes: 1597__SBML_DOTjSBML_DOT__peg_._1515

12. L-Histidinol-phosphate phosphohydrolase, EC 3.1.3.15
   H2O + L-histidinol-phosphate → Phosphate + L-Histidinol  (cytosol)
   Genes: 1597__SBML_DOTjSBML_DOT__peg_._2237

13. L-Histidinol:NAD+ oxidoreductase, EC 1.1.1.23
   NAD + L-Histidinol ⇌ NADH + H+ + L-Histidinal  (cytosol)
   Genes: 1597__SBML_DOTjSBML_DOT__peg_._1514 or 1597__SBML_DOTjSBML_DOT__peg_._1514

14. L-Histidinal:NAD+ oxidoreductase, EC 1.1.1.23
   H2O + NAD + L-Histidinal → NADH + 2 H+ + L-Histidine  (cytosol)
   Genes: 1597__SBML_DOTjSBML_DOT__peg_._1514 or 1597__SBML_DOTjSBML_DOT__peg_._1514

15. beta-Alanyl-N(pai)-methyl-L-histidine hydrolase, EC 3.4.13.20, 3.4.13.5
   H2O + Anserine ⇌ beta-Alanine + 1-Methylhistidine  (cytosol)
   Genes: 1597__SBML_DOTjSBML_DOT__peg_._672

Subsystem: Histidine metabolism